378_genome (pavan-kumar-s/community_modelling): colupulone and cohumulone biosynthesis
Organism: an organism or community that the file does not name
3 reactions and 1 gene.

1. Acetate:CoA ligase (AMP-forming) (rxn00175_c0), EC 6.2.1.1
   ATP + CoA + Acetate -> H+ + AMP + PPi + Acetyl-CoA  (cytosol)
   Genes: NODE_1_2309954_2311588

2. ATP:acetate adenylyltransferase (rxn00226_c0), EC 6.2.1.1
   ATP + Acetate -> PPi + Acetyl adenylate  (cytosol)
   Genes: NODE_1_2309954_2311588

3. acetyl adenylate:CoA acetyltransferase (rxn00176_c0), EC 6.2.1.1
   CoA + Acetyl adenylate -> H+ + AMP + Acetyl-CoA  (cytosol)
   Genes: NODE_1_2309954_2311588